Glycine, serine and threonine metabolism in an organism that the file does not name
Subsystem of ecMouseGEM_batch (ecModels, model), a genome-scale metabolic model of an organism that the file does not name. It holds 147 reactions and 54 genes.

reaction | equation | compartment | EC | gene rule | PMID
MA-R09718 | ATP + homoserine -> ADP + H+ + O-phospho-L-homoserine | cytosol | 2.7.1.39 | - | -
MA-R09486 | H2O + O-phospho-L-homoserine -> Pi + threonine | cytosol | 4.2.3.1 | Thnsl1 | -
MA-R04284 | threonine -> acetaldehyde + glycine | cytosol | - | - | -
MA-R20003_REV: (reversible) | acetaldehyde + glycine -> L-Allothreonine | cytosol | 4.1.2.48, 4.1.2.49 | Tha1 | -
MA-R20003 | L-Allothreonine -> acetaldehyde + glycine | cytosol | 4.1.2.48, 4.1.2.49 | Tha1 | -
MA-R03901No1: (No1) | glycine + SAM + 5.3522e-06 prot_Q9QXF8 -> H+ + SAH + sarcosine | cytosol | - | Gnmt | -
arm_MA-R04700: (arm) | formaldehyde + H+ + NADPH + sarcosine -> pmet_MA-R04700 | cytosol | - | Dmgdh or Pdpr | -
MA-R04700No1: (No1) | pmet_MA-R04700 + 0.00092593 prot_Q9DBT9 -> dimethylglycine + H2O + NADP+ | cytosol | - | Dmgdh | -
arm_MA-R04700_REV: (reversible) (arm) | dimethylglycine + H2O + NADP+ -> pmet_MA-R04700_REV | cytosol | - | Dmgdh or Pdpr | -
MA-R04700_REVNo1: (reversible) (No1) | 0.00092593 prot_Q9DBT9 + pmet_MA-R04700_REV -> formaldehyde + H+ + NADPH + sarcosine | cytosol | - | Dmgdh | -
MA-R04700_REVNo2: (reversible) (No2) | 0.00092593 prot_Q7TSQ8 + pmet_MA-R04700_REV -> formaldehyde + H+ + NADPH + sarcosine | cytosol | - | Pdpr | -
MA-R04700No2: (No2) | pmet_MA-R04700 + 0.00092593 prot_Q7TSQ8 -> dimethylglycine + H2O + NADP+ | cytosol | - | Pdpr | -
MA-R04582No1: (No1) | arginine + glycine + 5.3522e-06 prot_Q9D964 -> guanidinoacetate + ornithine | cytosol | - | Gatm | -
MA-R04582_REVNo1: (reversible) (No1) | guanidinoacetate + ornithine + 1.4854e-06 prot_Q9D964 -> arginine + glycine | cytosol | - | Gatm | -
MA-R11555No1: Formation of Hexanoyl-Glycine (No1) | glycine + hexanoyl-CoA + 6.0386e-05 prot_Q91XE0 -> CoA + H+ + Hexanoyl-Glycine | cytosol | - | Glyat | -
MA-R11562No1: Formation of Suberyl-Glycine (No1) | glycine + Suberyl Coenzyme A + 8.6806e-05 prot_Q91XE0 -> CoA + H+ + Suberyl-Glycine | cytosol | - | Glyat | -
MA-R03845_REVNo1: (reversible) (No1) | 5,10-methylene-THF + glycine + H2O + 1.8519e-05 prot_P50431 -> serine + THF | cytosol | - | Shmt1 | -
MA-R03845No1: (No1) | serine + THF + 1.8519e-05 prot_P50431 -> 5,10-methylene-THF + glycine + H2O | cytosol | - | Shmt1 | -
arm_MA-R03883: (arm) | serine -> pmet_MA-R03883 | cytosol | - | Sds or Sdsl or Srr | -
MA-R03883No1: (No1) | pmet_MA-R03883 + 8.9606e-06 prot_Q8VBT2 -> H+ + NH3 + pyruvate | cytosol | - | Sds | -
MA-R04198No1: (No1) | pyruvate + serine + 0.0007716 prot_O35423 -> alanine + hydroxypyruvate | cytosol | - | Agxt | -
arm_MA-R04937: (arm) | alanine + GSH -> pmet_MA-R04937 | cytosol | - | Ggt1 or Ggt5 or Ggt6 or Ggt7 | -
MA-R04937No1: (No1) | pmet_MA-R04937 + 2.2222e-07 prot_Q60928 -> cys-gly + gamma-L-glutamyl-L-alanine | cytosol | - | Ggt1 | -
arm_MA-R04937_REV: (reversible) (arm) | cys-gly + gamma-L-glutamyl-L-alanine -> pmet_MA-R04937_REV | cytosol | - | Ggt1 or Ggt5 or Ggt6 or Ggt7 | -
MA-R04937_REVNo1: (reversible) (No1) | 2.2222e-07 prot_Q60928 + pmet_MA-R04937_REV -> alanine + GSH | cytosol | - | Ggt1 | -
MA-R04199_REVNo1: (reversible) (No1) | acetate + alanine + 1.0443e-06 prot_Q99JW2 -> H2O + N-acetyl-L-alanine | cytosol | - | Acy1 | -
MA-R04199No1: (No1) | H2O + N-acetyl-L-alanine + 1.0443e-06 prot_Q99JW2 -> acetate + alanine | cytosol | - | Acy1 | -
MA-R04937_REVNo2: (reversible) (No2) | 2.2222e-07 prot_Q9Z2A9 + pmet_MA-R04937_REV -> alanine + GSH | cytosol | - | Ggt5 | -
MA-R04937_REVNo3: (reversible) (No3) | 2.2222e-07 prot_Q6PDE7 + pmet_MA-R04937_REV -> alanine + GSH | cytosol | - | Ggt6 | -
MA-R04937_REVNo4: (reversible) (No4) | 2.2222e-07 prot_Q99JP7 + pmet_MA-R04937_REV -> alanine + GSH | cytosol | - | Ggt7 | -
MA-R04937No2: (No2) | pmet_MA-R04937 + 2.2222e-07 prot_Q9Z2A9 -> cys-gly + gamma-L-glutamyl-L-alanine | cytosol | - | Ggt5 | -
MA-R04937No3: (No3) | pmet_MA-R04937 + 2.2222e-07 prot_Q6PDE7 -> cys-gly + gamma-L-glutamyl-L-alanine | cytosol | - | Ggt6 | -
MA-R04937No4: (No4) | pmet_MA-R04937 + 2.2222e-07 prot_Q99JP7 -> cys-gly + gamma-L-glutamyl-L-alanine | cytosol | - | Ggt7 | -
MA-R04466No1: (No1) | hydroxypyruvate + 3.2039e-08 prot_Q8R1F5 -> 2-hydroxy-3-oxopropanoate | cytosol | - | Hyi | -
MA-R03883No2: (No2) | pmet_MA-R03883 + 8.9606e-06 prot_Q8R238 -> H+ + NH3 + pyruvate | cytosol | - | Sdsl | -
MA-R03883No3: (No3) | pmet_MA-R03883 + 8.9606e-06 prot_Q9QZX7 -> H+ + NH3 + pyruvate | cytosol | - | Srr | -
arm_MA-R04200: (arm) | serine -> pmet_MA-R04200 | cytosol | - | Sds or Sdsl or Srr | -
MA-R04200No1: (No1) | 8.9606e-06 prot_Q8VBT2 + pmet_MA-R04200 -> dehydroalanine + H2O | cytosol | - | Sds | -
arm_MA-R03974: (arm) | dehydroalanine + H2O -> pmet_MA-R03974 | cytosol | - | Sds or Sdsl or Srr | -
MA-R03974No1: (No1) | 8.9606e-06 prot_Q8VBT2 + pmet_MA-R03974 -> H+ + NH3 + pyruvate | cytosol | - | Sds | -
MA-R03974No2: (No2) | 8.9606e-06 prot_Q8R238 + pmet_MA-R03974 -> H+ + NH3 + pyruvate | cytosol | - | Sdsl | -
MA-R03974No3: (No3) | 8.9606e-06 prot_Q9QZX7 + pmet_MA-R03974 -> H+ + NH3 + pyruvate | cytosol | - | Srr | -
MA-R04200No2: (No2) | 8.9606e-06 prot_Q8R238 + pmet_MA-R04200 -> dehydroalanine + H2O | cytosol | - | Sdsl | -
MA-R04200No3: (No3) | 8.9606e-06 prot_Q9QZX7 + pmet_MA-R04200 -> dehydroalanine + H2O | cytosol | - | Srr | -
MA-R05392No1: (No1) | 6 ATP + 6 glutamate + THF + 0.0012626 prot_P48760 -> 6 ADP + 6 H+ + 6 Pi + THF-hexaglutamate | cytosol | - | Fpgs | -
MA-R05393No1: (No1) | 6 H2O + THF-hexaglutamate + 4.2088e-05 prot_Q9Z0L8 -> 6 glutamate + THF | cytosol | - | Ggh | -
MA-R03841No1: (No1) | 3-phosphonooxypyruvate + glutamate + 1.0825e-05 prot_Q99K85 -> 3-phosphoserine + AKG | cytosol | - | Psat1 | -
arm_MA-R03843: (arm) | 3-phosphoserine + H2O -> pmet_MA-R03843 | cytosol | - | Psph or Vps29 | -
MA-R03843No1: (No1) | pmet_MA-R03843 + 0.00023148 prot_Q99LS3 -> Pi + serine | cytosol | - | Psph | -
MA-R03843No2: (No2) | pmet_MA-R03843 + 0.00023148 prot_Q9QZ88 -> Pi + serine | cytosol | - | Vps29 | -
MA-R03841_REVNo1: (reversible) (No1) | 3-phosphoserine + AKG + 1.0825e-05 prot_Q99K85 -> 3-phosphonooxypyruvate + glutamate | cytosol | - | Psat1 | -
arm_MA-R03839_REV: (reversible) (arm) | 3-phosphonooxypyruvate + H+ + NADH -> pmet_MA-R03839_REV | cytosol | - | Phgdh or Ubac2 | -
MA-R03839_REVNo1: (reversible) (No1) | 8.9318e-07 prot_Q61753 + pmet_MA-R03839_REV -> 3-phospho-D-glycerate + NAD+ | cytosol | - | Phgdh | -
arm_MA-R03839: (arm) | 3-phospho-D-glycerate + NAD+ -> pmet_MA-R03839 | cytosol | - | Phgdh or Ubac2 | -
MA-R03839No1: (No1) | 8.9318e-07 prot_Q61753 + pmet_MA-R03839 -> 3-phosphonooxypyruvate + H+ + NADH | cytosol | - | Phgdh | -
MA-R03839No2: (No2) | pmet_MA-R03839 + 8.9318e-07 prot_Q8R1K1 -> 3-phosphonooxypyruvate + H+ + NADH | cytosol | - | Ubac2 | -
MA-R03839_REVNo2: (reversible) (No2) | 8.9318e-07 prot_Q8R1K1 + pmet_MA-R03839_REV -> 3-phospho-D-glycerate + NAD+ | cytosol | - | Ubac2 | -
arm_MA-R04348: (arm) | threonine -> pmet_MA-R04348 | cytosol | - | Sds or Sdsl | -
MA-R04348No1: (No1) | 8.9606e-06 prot_Q8VBT2 + pmet_MA-R04348 -> 2-oxobutyrate + H+ + NH3 | cytosol | - | Sds | -
MA-R08442 | 2-oxobutyrate + CoA + NAD+ -> CO2 + NADH + propanoyl-CoA | cytosol | 1.2.7.2 | - | -
MA-R04348No2: (No2) | 8.9606e-06 prot_Q8R238 + pmet_MA-R04348 -> 2-oxobutyrate + H+ + NH3 | cytosol | - | Sdsl | -
MA-R00457No1: (No1) | ATP + glycerate + 5.2214e-06 prot_Q8QZY2 -> 3-phospho-D-glycerate + ADP + H+ | cytosol | - | Glyctk | -
MA-R00460No1: (No1) | ATP [mitochondria] + glycerate [mitochondria] + 5.2214e-06 prot_Q8QZY2 [cytosol] -> 3-phospho-D-glycerate [mitochondria] + ADP [mitochondria] + H+ [mitochondria] | several | - | Glyctk | -
arm_MA-R03849: (arm) | H2O + O2 + sarcosine -> pmet_MA-R03849 | peroxisome | - | Pipox or Sardh | -
MA-R03849No1: (No1) | pmet_MA-R03849 [peroxisome] + 5.6689e-06 prot_Q9D826 [cytosol] -> formaldehyde [peroxisome] + glycine [peroxisome] + H2O2 [peroxisome] | several | - | Pipox | -
MA-R04789No1: (No1) | glycine [peroxisome] + H2O [peroxisome] + O2 [peroxisome] + 6.9444e-06 prot_P18894 [cytosol] -> glyoxalate [peroxisome] + H+ [peroxisome] + H2O2 [peroxisome] + NH3 [peroxisome] | several | - | Dao | -
MA-R04791No1: (No1) | alanine [peroxisome] + glyoxalate [peroxisome] + 6.1728e-06 prot_O35423 [cytosol] -> glycine [peroxisome] + pyruvate [peroxisome] | several | - | Agxt | -
MA-R04467No1: (No1) | pyruvate [peroxisome] + serine [peroxisome] + 0.0007716 prot_O35423 [cytosol] -> alanine [peroxisome] + hydroxypyruvate [peroxisome] | several | - | Agxt | -
MA-R03849No2: (No2) | 0.0042735 prot_Q99LB7 [cytosol] + pmet_MA-R03849 [peroxisome] -> formaldehyde [peroxisome] + glycine [peroxisome] + H2O2 [peroxisome] | several | - | Sardh | -
MA-R03852No1: (No1) | aminoacetone + H2O + O2 + 0.00019026 prot_O70423 -> H+ + H2O2 + methylglyoxal + NH3 | cytosol | - | Aoc3 | -
MA-R03856No1: (No1) | H+ + methylglyoxal + NADH + 4.1459e-06 prot_Q91Z53 -> D-lactaldehyde + NAD+ | cytosol | - | Grhpr | -
MA-R04696No1: (No1) | choline + NAD+ + 5.0505e-06 prot_Q8BJ64 -> betaine + H+ + NADH | cytosol | - | Chdh | -
MA-R04697No1: (No1) | betaine + H2O + NAD+ + 7.9365e-05 prot_Q9DBF1 -> betaine + 2 H+ + NADH | cytosol | - | Aldh7a1 | -
arm_MA-R04699: (arm) | betaine + homocysteine -> pmet_MA-R04699 | cytosol | - | Bhmt or Bhmt2 | -
MA-R04699No1: (No1) | pmet_MA-R04699 + 3.1566e-06 prot_O35490 -> dimethylglycine + methionine | cytosol | - | Bhmt | -
MA-R04699No2: (No2) | pmet_MA-R04699 + 3.1566e-06 prot_Q91WS4 -> dimethylglycine + methionine | cytosol | - | Bhmt2 | -
MA-R04698No1: (No1) | betaine + H2O + NADP+ + 4.1152e-06 prot_Q9DBF1 -> betaine + 2 H+ + NADPH | cytosol | - | Aldh7a1 | -
MA-R08439No1: (No1) | dimethylglycine [mitochondria] + FAD [mitochondria] + H2O [mitochondria] + 0.00092593 prot_Q9DBT9 [cytosol] -> FADH2 [mitochondria] + formaldehyde [mitochondria] + sarcosine [mitochondria] | several | - | Dmgdh | -
MA-R08441No1: (No1) | choline [mitochondria] + FAD [mitochondria] + 1.292e-06 prot_Q8BJ64 [cytosol] -> betaine [mitochondria] + FADH2 [mitochondria] | several | - | Chdh | -
MA-R08440No1: (No1) | betaine [mitochondria] + H2O [mitochondria] + NAD+ [mitochondria] + 7.9365e-05 prot_Q9DBF1 [cytosol] -> betaine [mitochondria] + 2 H+ [mitochondria] + NADH [mitochondria] | several | - | Aldh7a1 | -
MA-R20001No1: (No1) | NAD+ [mitochondria] + threonine [mitochondria] + 5.8727e-06 prot_Q8K3F7 [cytosol] -> H+ [mitochondria] + L-2-amino-3-oxobutanoic acid [mitochondria] + NADH [mitochondria] | several | - | Tdh | -
MA-R03860 | H+ + L-2-amino-3-oxobutanoic acid -> aminoacetone + CO2 | mitochondria | - | - | -
MA-R03847No1: (No1) | CoA [mitochondria] + L-2-amino-3-oxobutanoic acid [mitochondria] + 2.8461e-06 prot_O88986 [cytosol] -> acetyl-CoA [mitochondria] + glycine [mitochondria] | several | - | Gcat | -
MA-R10357: Acetylation of Glycine | acetyl-CoA + glycine -> CoA + H+ + Acetyl-Glycine | mitochondria | - | - | -
MA-R10403: Acetylation of Threonine | acetyl-CoA + threonine -> CoA + H+ + Acetyl-Threonine | mitochondria | - | - | -
MA-R10444: Acetylation of Homoserine | acetyl-CoA + homoserine -> CoA + H+ + Acetylhomoserine | mitochondria | - | - | -
MA-R03794_REVNo1: (reversible) (No1) | acetyl-CoA [mitochondria] + alanine [mitochondria] + 2.8461e-06 prot_Q8R4H7 [cytosol] -> CoA [mitochondria] + H+ [mitochondria] + N-acetyl-L-alanine [mitochondria] | several | - | Nags | -
MA-R03794No1: (No1) | CoA [mitochondria] + H+ [mitochondria] + N-acetyl-L-alanine [mitochondria] + 2.8461e-06 prot_Q8R4H7 [cytosol] -> acetyl-CoA [mitochondria] + alanine [mitochondria] | several | - | Nags | -
MA-R03847_REVNo1: (reversible) (No1) | acetyl-CoA [mitochondria] + glycine [mitochondria] + 2.8461e-06 prot_O88986 [cytosol] -> CoA [mitochondria] + L-2-amino-3-oxobutanoic acid [mitochondria] | several | - | Gcat | -
arm_MA-R04788: (arm) | alanine + glyoxalate -> pmet_MA-R04788 | mitochondria | - | Agxt or Agxt2 | -
MA-R04788No1: (No1) | 6.1728e-06 prot_O35423 [cytosol] + pmet_MA-R04788 [mitochondria] -> glycine [mitochondria] + pyruvate [mitochondria] | several | - | Agxt | -
MA-R03782No1: (No1) | 2-methylbutyryl-CoA [mitochondria] + glycine [mitochondria] + 8.6806e-05 prot_Q91XE0 [cytosol] -> 2-methylbutyrylglycine [mitochondria] + CoA [mitochondria] + H+ [mitochondria] | several | - | Glyat | -
MA-R03782_REVNo1: (reversible) (No1) | 2-methylbutyrylglycine [mitochondria] + CoA [mitochondria] + H+ [mitochondria] + 1.8519e-05 prot_Q91XE0 [cytosol] -> 2-methylbutyryl-CoA [mitochondria] + glycine [mitochondria] | several | - | Glyat | -
MA-R03784No1: (No1) | 2-methylbutyryl-CoA [mitochondria] + FAD [mitochondria] + 6.825e-06 prot_Q9DBL1 [cytosol] -> FADH2 [mitochondria] + tiglyl-CoA [mitochondria] | several | - | Acadsb | -
MA-R11509No1: Formation of Tiglylglycine (No1) | glycine [mitochondria] + tiglyl-CoA [mitochondria] + 8.6806e-05 prot_Q91XE0 [cytosol] -> CoA [mitochondria] + H+ [mitochondria] + Tiglyl Glycine [mitochondria] | several | - | Glyat | -
MA-R11509_REVNo1: Formation of Tiglylglycine (reversible) (No1) | CoA [mitochondria] + H+ [mitochondria] + Tiglyl Glycine [mitochondria] + 1.8519e-05 prot_Q91XE0 [cytosol] -> glycine [mitochondria] + tiglyl-CoA [mitochondria] | several | - | Glyat | -
arm_MA-R04742: (arm) | glycine + H+ + succinyl-CoA -> pmet_MA-R04742 | mitochondria | - | Alas1 or Alas2 or Cpne7 | -
MA-R04742No1: (No1) | 0.00030193 prot_Q8VC19 [cytosol] + pmet_MA-R04742 [mitochondria] -> 5-aminolevulinate [mitochondria] + CO2 [mitochondria] + CoA [mitochondria] | several | - | Alas1 | -
MA-R04742No2: (No2) | 0.00030193 prot_P08680 [cytosol] + pmet_MA-R04742 [mitochondria] -> 5-aminolevulinate [mitochondria] + CO2 [mitochondria] + CoA [mitochondria] | several | - | Alas2 | -
MA-R04742No3: (No3) | 0.00030193 prot_Q0VE82 [cytosol] + pmet_MA-R04742 [mitochondria] -> 5-aminolevulinate [mitochondria] + CO2 [mitochondria] + CoA [mitochondria] | several | - | Cpne7 | -
MA-R04792No1: (No1) | 5,10-methylene-THF [mitochondria] + glycine [mitochondria] + H2O [mitochondria] + 1.8519e-05 prot_Q9CZN7 [cytosol] -> serine [mitochondria] + THF [mitochondria] | several | - | Shmt2 | -
MA-R04792_REVNo1: (reversible) (No1) | serine [mitochondria] + THF [mitochondria] + 1.8519e-05 prot_Q9CZN7 [cytosol] -> 5,10-methylene-THF [mitochondria] + glycine [mitochondria] + H2O [mitochondria] | several | - | Shmt2 | -
MA-R08433No1: (No1) | glycine [mitochondria] + H+ [mitochondria] + lipoamide [mitochondria] + 4.2801e-07 prot_O08749 [cytosol] + 4.2801e-07 prot_Q8CFA2 [cytosol] + 4.2801e-07 prot_Q91W43 [cytosol] + 4.2801e-07 prot_Q91WK5 [cytosol] -> CO2 [mitochondria] + S-aminomethyldihydrolipoamide [mitochondria] | several | - | Amt and Dld and Gcsh and Gldc | -
MA-R08434No1: (No1) | S-aminomethyldihydrolipoamide [mitochondria] + THF [mitochondria] + 8.4482e-09 prot_O08749 [cytosol] + 8.4482e-09 prot_Q8CFA2 [cytosol] + 8.4482e-09 prot_Q91W43 [cytosol] + 8.4482e-09 prot_Q91WK5 [cytosol] -> 5,10-methylene-THF [mitochondria] + dihydrolipoamide [mitochondria] + H+ [mitochondria] + NH3 [mitochondria] | several | - | Amt and Dld and Gcsh and Gldc | -
MA-R06409_REVNo1: (reversible) (No1) | dihydrolipoamide [mitochondria] + NAD+ [mitochondria] + 3.0899e-07 prot_O08749 [cytosol] + 3.0899e-07 prot_Q8CFA2 [cytosol] + 3.0899e-07 prot_Q91W43 [cytosol] + 3.0899e-07 prot_Q91WK5 [cytosol] -> H+ [mitochondria] + lipoamide [mitochondria] + NADH [mitochondria] | several | - | Amt and Dld and Gcsh and Gldc | -
MA-R06409No1: (No1) | H+ [mitochondria] + lipoamide [mitochondria] + NADH [mitochondria] + 4.2801e-07 prot_O08749 [cytosol] + 4.2801e-07 prot_Q8CFA2 [cytosol] + 4.2801e-07 prot_Q91W43 [cytosol] + 4.2801e-07 prot_Q91WK5 [cytosol] -> dihydrolipoamide [mitochondria] + NAD+ [mitochondria] | several | - | Amt and Dld and Gcsh and Gldc | -
MA-R08435No1: (No1) | glycine [mitochondria] + H+ [mitochondria] + lipoylprotein [mitochondria] + 3.0899e-07 prot_O08749 [cytosol] + 3.0899e-07 prot_Q8CFA2 [cytosol] + 3.0899e-07 prot_Q91W43 [cytosol] + 3.0899e-07 prot_Q91WK5 [cytosol] -> CO2 [mitochondria] + S-aminomethyldihydrolipoylprotein [mitochondria] | several | - | Amt and Dld and Gcsh and Gldc | -
MA-R08436No1: (No1) | S-aminomethyldihydrolipoylprotein [mitochondria] + THF [mitochondria] + 8.4482e-09 prot_O08749 [cytosol] + 8.4482e-09 prot_Q8CFA2 [cytosol] + 8.4482e-09 prot_Q91W43 [cytosol] + 8.4482e-09 prot_Q91WK5 [cytosol] -> 5,10-methylene-THF [mitochondria] + dihydrolipoylprotein [mitochondria] + H+ [mitochondria] + NH3 [mitochondria] | several | - | Amt and Dld and Gcsh and Gldc | -
MA-R08437_REVNo1: (reversible) (No1) | dihydrolipoylprotein [mitochondria] + NAD+ [mitochondria] + 4.8393e-07 prot_O08749 [cytosol] + 4.8393e-07 prot_Q8CFA2 [cytosol] + 4.8393e-07 prot_Q91W43 [cytosol] + 4.8393e-07 prot_Q91WK5 [cytosol] -> H+ [mitochondria] + lipoylprotein [mitochondria] + NADH [mitochondria] | several | - | Amt and Dld and Gcsh and Gldc | -
MA-R08437No1: (No1) | H+ [mitochondria] + lipoylprotein [mitochondria] + NADH [mitochondria] + 8.1699e-07 prot_O08749 [cytosol] + 8.1699e-07 prot_Q8CFA2 [cytosol] + 8.1699e-07 prot_Q91W43 [cytosol] + 8.1699e-07 prot_Q91WK5 [cytosol] -> dihydrolipoylprotein [mitochondria] + NAD+ [mitochondria] | several | - | Amt and Dld and Gcsh and Gldc | -
MA-R11502No1: Formation of Propionyl-Glycine (No1) | glycine [mitochondria] + propanoyl-CoA [mitochondria] + 8.6806e-05 prot_Q91XE0 [cytosol] -> CoA [mitochondria] + H+ [mitochondria] + Propionyl-Glycine [mitochondria] | several | - | Glyat | -
MA-R11502_REVNo1: Formation of Propionyl-Glycine (reversible) (No1) | CoA [mitochondria] + H+ [mitochondria] + Propionyl-Glycine [mitochondria] + 1.8519e-05 prot_Q91XE0 [cytosol] -> glycine [mitochondria] + propanoyl-CoA [mitochondria] | several | - | Glyat | -
MA-R03750_REVNo1: (reversible) (No1) | glycine [mitochondria] + isobutyryl-CoA [mitochondria] + 8.6806e-05 prot_Q91XE0 [cytosol] -> CoA [mitochondria] + H+ [mitochondria] + isobutyrylglycine [mitochondria] | several | - | Glyat | -
MA-R03750No1: (No1) | CoA [mitochondria] + H+ [mitochondria] + isobutyrylglycine [mitochondria] + 1.8519e-05 prot_Q91XE0 [cytosol] -> glycine [mitochondria] + isobutyryl-CoA [mitochondria] | several | - | Glyat | -
MA-R03771_REVNo1: (reversible) (No1) | glycine [mitochondria] + isovaleryl-CoA [mitochondria] + 8.6806e-05 prot_Q91XE0 [cytosol] -> CoA [mitochondria] + H+ [mitochondria] + isovalerylglycine [mitochondria] | several | - | Glyat | -
MA-R03771No1: (No1) | CoA [mitochondria] + H+ [mitochondria] + isovalerylglycine [mitochondria] + 1.8519e-05 prot_Q91XE0 [cytosol] -> glycine [mitochondria] + isovaleryl-CoA [mitochondria] | several | - | Glyat | -
MA-R03772_REVNo1: (reversible) (No1) | 3-methylcrotonyl-CoA [mitochondria] + glycine [mitochondria] + 8.6806e-05 prot_Q91XE0 [cytosol] -> 3-methylcrotonoylglycine [mitochondria] + CoA [mitochondria] + H+ [mitochondria] | several | - | Glyat | -
MA-R03772No1: (No1) | 3-methylcrotonoylglycine [mitochondria] + CoA [mitochondria] + H+ [mitochondria] + 1.8519e-05 prot_Q91XE0 [cytosol] -> 3-methylcrotonyl-CoA [mitochondria] + glycine [mitochondria] | several | - | Glyat | -
MA-R03770No1: (No1) | 3-methylcrotonyl-CoA [mitochondria] + FADH2 [mitochondria] + 6.825e-06 prot_Q9DBL1 [cytosol] -> FAD [mitochondria] + isovaleryl-CoA [mitochondria] | several | - | Acadsb | -
MA-R03770_REVNo1: (reversible) (No1) | FAD [mitochondria] + isovaleryl-CoA [mitochondria] + 2.7778e-05 prot_Q9DBL1 [cytosol] -> 3-methylcrotonyl-CoA [mitochondria] + FADH2 [mitochondria] | several | - | Acadsb | -
arm_MA-R03939_REV: (reversible) (arm) | glycine + succinyl-CoA -> pmet_MA-R03939_REV | mitochondria | - | Alas1 or Alas2 or Cpne7 | -
MA-R03939_REVNo1: (reversible) (No1) | 0.00030193 prot_Q8VC19 [cytosol] + pmet_MA-R03939_REV [mitochondria] -> 2-amino-3-oxoadipate [mitochondria] + CoA [mitochondria] | several | - | Alas1 | -
arm_MA-R03939: (arm) | 2-amino-3-oxoadipate + CoA -> pmet_MA-R03939 | mitochondria | - | Alas1 or Alas2 or Cpne7 | -
MA-R03939No1: (No1) | pmet_MA-R03939 [mitochondria] + 0.00030193 prot_Q8VC19 [cytosol] -> glycine [mitochondria] + succinyl-CoA [mitochondria] | several | - | Alas1 | -
MA-R03939No2: (No2) | pmet_MA-R03939 [mitochondria] + 0.00030193 prot_P08680 [cytosol] -> glycine [mitochondria] + succinyl-CoA [mitochondria] | several | - | Alas2 | -
MA-R03939No3: (No3) | pmet_MA-R03939 [mitochondria] + 0.00030193 prot_Q0VE82 [cytosol] -> glycine [mitochondria] + succinyl-CoA [mitochondria] | several | - | Cpne7 | -
MA-R03939_REVNo2: (reversible) (No2) | 0.00030193 prot_P08680 [cytosol] + pmet_MA-R03939_REV [mitochondria] -> 2-amino-3-oxoadipate [mitochondria] + CoA [mitochondria] | several | - | Alas2 | -
MA-R03939_REVNo3: (reversible) (No3) | 0.00030193 prot_Q0VE82 [cytosol] + pmet_MA-R03939_REV [mitochondria] -> 2-amino-3-oxoadipate [mitochondria] + CoA [mitochondria] | several | - | Cpne7 | -
MA-R03752_REVNo1: (reversible) (No1) | FAD [mitochondria] + isobutyryl-CoA [mitochondria] + 6.825e-06 prot_Q9DBL1 [cytosol] -> FADH2 [mitochondria] + methacrylyl-CoA [mitochondria] | several | - | Acadsb | -
MA-R03752No1: (No1) | FADH2 [mitochondria] + methacrylyl-CoA [mitochondria] + 6.825e-06 prot_Q9DBL1 [cytosol] -> FAD [mitochondria] + isobutyryl-CoA [mitochondria] | several | - | Acadsb | -
MA-R03784_REVNo1: (reversible) (No1) | FADH2 [mitochondria] + tiglyl-CoA [mitochondria] + 6.825e-06 prot_Q9DBL1 [cytosol] -> 2-methylbutyryl-CoA [mitochondria] + FAD [mitochondria] | several | - | Acadsb | -
MA-R04788No2: (No2) | 6.1728e-06 prot_Q3UEG6 [cytosol] + pmet_MA-R04788 [mitochondria] -> glycine [mitochondria] + pyruvate [mitochondria] | several | - | Agxt2 | -
arm_MA-R04584: (arm) | ATP + creatine -> pmet_MA-R04584 | cytosol | - | Ckb or Ckm or Ckmt1 or Ckmt2 | -
MA-R04584No1: (No1) | 1.7042e-05 prot_Q04447 + pmet_MA-R04584 -> ADP + creatine-phosphate + H+ | cytosol | - | Ckb | -
arm_MA-R04584_REV: (reversible) (arm) | ADP + creatine-phosphate + H+ -> pmet_MA-R04584_REV | cytosol | - | Ckb or Ckm or Ckmt1 or Ckmt2 | -
MA-R04584_REVNo1: (reversible) (No1) | 5.7475e-07 prot_Q04447 + pmet_MA-R04584_REV -> ATP + creatine | cytosol | - | Ckb | -
MA-R04584_REVNo2: (reversible) (No2) | 5.7475e-07 prot_P07310 + pmet_MA-R04584_REV -> ATP + creatine | cytosol | - | Ckm | -
MA-R04584_REVNo3: (reversible) (No3) | 5.7475e-07 prot_P30275 + pmet_MA-R04584_REV -> ATP + creatine | cytosol | - | Ckmt1 | -
MA-R04584_REVNo4: (reversible) (No4) | 5.7475e-07 prot_Q6P8J7 + pmet_MA-R04584_REV -> ATP + creatine | cytosol | - | Ckmt2 | -
MA-R04584No2: (No2) | 1.7042e-05 prot_P07310 + pmet_MA-R04584 -> ADP + creatine-phosphate + H+ | cytosol | - | Ckm | -
MA-R04584No3: (No3) | 1.7042e-05 prot_P30275 + pmet_MA-R04584 -> ADP + creatine-phosphate + H+ | cytosol | - | Ckmt1 | -
MA-R04584No4: (No4) | 1.7042e-05 prot_Q6P8J7 + pmet_MA-R04584 -> ADP + creatine-phosphate + H+ | cytosol | - | Ckmt2 | -
MA-R07702No1: (No1) | glyoxalate + H+ + NADPH + 4.1459e-06 prot_Q91Z53 -> glycolate + NADP+ | cytosol | - | Grhpr | -
arm_MA-R07703: (arm) | glycolate + O2 -> pmet_MA-R07703 | cytosol | - | Hao1 or Hao2 | -
MA-R07703No1: (No1) | pmet_MA-R07703 + 8.9031e-06 prot_Q9WU19 -> glyoxalate + H2O2 | cytosol | - | Hao1 | -
MA-R07703No2: (No2) | pmet_MA-R07703 + 8.9031e-06 prot_Q9NYQ2 -> glyoxalate + H2O2 | cytosol | - | Hao2 | -
MA-R07702_REVNo1: (reversible) (No1) | glycolate + NADP+ + 4.1459e-06 prot_Q91Z53 -> glyoxalate + H+ + NADPH | cytosol | - | Grhpr | -